Exported by metabolic package - OptFlux Project (Fxe/biomodels): Cofactor and Prosthetic Group Biosynthesis
Organism: an organism or community that the file does not name
59 reactions and 1 gene.
The model file names no subsystems; reactions are grouped by the subsystem or pathway that their identifiers have in BiGG, VMH, KEGG or MetaCyc, so a group may be only a fragment of its pathway.

- ATP_C10H16N5O13P3 + GTP_C10H16N5O14P3 → AMP_C10H14N5O7P + H+ + Guanosine 3'-diphosphate 5'-triphosphate_C10H18N5O20P5 in the cytosol. GTP diphosphokinase (EC 2.7.6.5), no gene assigned.
- H2O_H2O + Guanosine 3'-diphosphate 5'-triphosphate_C10H18N5O20P5 → H+ + Guanosine 3',5'-bis(diphosphate)_C10H11N5O17P4 + Phosphate_H3O4P in the cytosol. Guanosine-5'-triphosphate,3'-diphosphate diphosphatase (EC 3.6.1.11, 3.6.1.40), no gene assigned.
- 2 S-Adenosyl-L-methionine_C15H22N6O5S + Coproporphyrinogen III_C36H44N4O8 → Protoporphyrinogen IX_C34H40N4O4 + 2 5'-Deoxyadenosine_C10H13N5O3 + 2 CO2_CO2 + 2 L-Methionine_C5H11NO2S in the cytosol. Oxygen Independent coproporphyrinogen-III oxidase (EC 1.3.98.3, 1.3.99.22), no gene assigned.
- H2O_H2O + 5'-Deoxyadenosine_C10H13N5O3 → 5'-deoxyribose_C5H10O4 + Adenine_C5H5N5 in the cytosol. 5'-deoxyadenosine nuclosidase, no gene assigned.
- Pyridoxal_C8H9NO3 + ATP_C10H16N5O13P3 → H+ + Pyridoxal 5'-phosphate_C8H10NO6P + ADP_C10H15N5O10P2 in the cytosol. Pyridoxal kinase (EC 2.7.1.35), no gene assigned.
- NAD+_C21H27N7O14P2 + ATP_C10H16N5O13P3 ⇌ NADP+_C21H28N7O17P3 + H+ + ADP_C10H15N5O10P2 in the cytosol. NAD kinase (EC 2.7.1.23), no gene assigned.
- H+ + NADPH_C21H30N7O17P3 + 7,8-Dihydrofolate_C19H21N7O6 ⇌ NADP+_C21H28N7O17P3 + 5,6,7,8-Tetrahydrofolate_C19H23N7O6 in the cytosol. Dihydrofolate reductase (EC 1.5.1.3), no gene assigned.
- 1,4-Dihydroxy-2-naphthoate_C11H7O4 + H+ + all-trans-Octaprenyl diphosphate_C40H65O7P2 → 2-Demethylmenaquinol 8_C50H72O2 + Diphosphate_H4O7P2 + CO2_CO2 in the cytosol. 1,4-dihydroxy-2-naphthoate octaprenyltransferase (EC 2.5.1.74), no gene assigned.
- 2-Amino-4-hydroxy-6-(erythro-1,2,3-trihydroxypropyl)dihydropteridine triphosphate_C9H16N5O13P3 ⇌ H+ + Diphosphate_H4O7P2 + Dihydroneopterin monophosphate_C9H14N5O7P in the cytosol. Dihydroneopterin triphosphate pyrophosphatase (EC 3.6.1.67), no gene assigned.
- H2O_H2O + Dihydroneopterin monophosphate_C9H14N5O7P → Phosphate_H3O4P + Dihydroneopterin_C9H13N5O4 in the cytosol. Dihydroneopterin monophosphate dephosphorylase (EC 3.6.1, 3.6.1.-), no gene assigned.
- ATP_C10H16N5O13P3 + (R)-Pantothenate_C9H17NO5 → H+ + D-4'-Phosphopantothenate_C9H18NO8P + ADP_C10H15N5O10P2 in the cytosol. Pantothenate kinase (EC 2.7.1.33), no gene assigned.
- CTP_C9H16N3O14P3 + L-Cysteine_C3H7NO2S + D-4'-Phosphopantothenate_C9H18NO8P → N-((R)-4-Phosphopantothenoyl)-L-cysteine_C12H23N2O9PS + H+ + Diphosphate_H4O7P2 + CMP_C9H14N3O8P in the cytosol. Phosphopantothenate-cysteine ligase (EC 6.3.2.5), no gene assigned.
- N-((R)-4-Phosphopantothenoyl)-L-cysteine_C12H23N2O9PS + H+ → Pantetheine 4'-phosphate_C11H23N2O7PS + CO2_CO2 in the cytosol. Phosphopantothenoylcysteine decarboxylase (EC 4.1.1.36), no gene assigned.
- Pantetheine 4'-phosphate_C11H23N2O7PS + H+ + ATP_C10H16N5O13P3 → Dephospho-CoA_C21H35N7O13P2S + Diphosphate_H4O7P2 in the cytosol. Pantetheine-phosphate adenylyltransferase (EC 2.7.7.3), no gene assigned.
- Dephospho-CoA_C21H35N7O13P2S + ATP_C10H16N5O13P3 → H+ + Coenzyme A_C21H36N7O16P3S + ADP_C10H15N5O10P2 in the cytosol. Dephospho-CoA kinase (EC 2.7.1.24), no gene assigned.
- Coenzyme A_C21H36N7O16P3S + apoprotein [acyl carrier protein]_RHO → H+ + acyl carrier protein_C11H21N2O7PRS + Adenosine 3',5'-bisphosphate_C10H15N5O10P2 in the cytosol. Acyl-carrier protein synthase (EC 2.7.8.7), no gene assigned.
- 4-Methyl-5-(2-hydroxyethyl)-thiazole_C6H9NOS + ATP_C10H16N5O13P3 → H+ + ADP_C10H15N5O10P2 + 4-Methyl-5-(2-phosphoethyl)-thiazole_C6H10NO4PS in the cytosol. Hydroxyethylthiazole kinase (EC 2.7.1.50), no gene assigned.
- H+ + 2-Methyl-4-amino-5-hydroxymethylpyrimidine diphosphate_C6H11N3O7P2 + 4-Methyl-5-(2-phosphoethyl)-thiazole_C6H10NO4PS → Diphosphate_H4O7P2 + Thiamin monophosphate_C12H17N4O4PS in the cytosol. Thiamine-phosphate diphosphorylase (EC 2.5.1.3), no gene assigned.
- Pyridoxine_C8H11NO3 + ATP_C10H16N5O13P3 → H+ + Pyridoxine 5'-phosphate_C8H12NO6P + ADP_C10H15N5O10P2 in the cytosol. Pyridoxine kinase (EC 2.7.1.35), no gene assigned.
- ATP_C10H16N5O13P3 + 6-hydroxymethyl dihydropterin_C7H9N5O2 → AMP_C10H14N5O7P + H+ + 6-hydroxymethyl-dihydropterin pyrophosphate_C7H8N5O8P2 in the cytosol. 6-hydroxymethyl-dihydropterin pyrophosphokinase (EC 2.7.6.3), no gene assigned.
- 4-Aminobenzoate_C7H6NO2 + 6-hydroxymethyl-dihydropterin pyrophosphate_C7H8N5O8P2 → Dihydropteroate_C14H14N6O3 + Diphosphate_H4O7P2 in the cytosol. Dihydropteroate synthase (EC 2.5.1.15), no gene assigned.
- Dihydropteroate_C14H14N6O3 + L-Glutamate_C5H9NO4 + ATP_C10H16N5O13P3 → H+ + 7,8-Dihydrofolate_C19H21N7O6 + Phosphate_H3O4P + ADP_C10H15N5O10P2 in the cytosol. Dihydrofolate synthase (EC 6.3.2.12, 6.3.2.17), no gene assigned.
- chorismate_C10H10O6 + L-Glutamine_C5H10N2O3 → L-Glutamate_C5H9NO4 + 4-amino-4-deoxychorismate_C10H10NO5 in the cytosol. 4-amino-4-deoxychorismate synthase (EC 2.6.1.85), no gene assigned.
- 4-amino-4-deoxychorismate_C10H10NO5 → 4-Aminobenzoate_C7H6NO2 + H+ + Pyruvate_C3H4O3 in the cytosol. 4-aminobenzoate synthase (EC 4.1.3.38), no gene assigned.
- H+ + Pyruvate_C3H4O3 + Glyceraldehyde 3-phosphate_C3H7O6P → CO2_CO2 + 1-deoxy-D-xylulose 5-phosphate_C5H11O7P in the cytosol. 1-deoxy-D-xylulose 5-phosphate synthase (EC 2.2.1.7), no gene assigned.
- H+ + NADPH_C21H30N7O17P3 + 1-deoxy-D-xylulose 5-phosphate_C5H11O7P → NADP+_C21H28N7O17P3 + 2-C-methyl-D-erythritol 4-phosphate_C5H13O7P in the cytosol. 1-deoxy-D-xylulose reductoisomerase (EC 1.1.1.267), no gene assigned.
- H+ + CTP_C9H16N3O14P3 + 2-C-methyl-D-erythritol 4-phosphate_C5H13O7P → 4-(cytidine 5'-diphospho)-2-C-methyl-D-erythritol_C14H25N3O14P2 + Diphosphate_H4O7P2 in the cytosol. 2-C-methyl-D-erythritol 4-phosphate cytidylyltransferase (EC 2.7.7.60), no gene assigned.
- 4-(cytidine 5'-diphospho)-2-C-methyl-D-erythritol_C14H25N3O14P2 + ATP_C10H16N5O13P3 → H+ + 2-phospho-4-(cytidine 5'-diphospho)-2-C-methyl-D-erythritol_C14H22N3O17P3 + ADP_C10H15N5O10P2 in the cytosol. 4-(cytidine 5'-diphospho)-2-C-methyl-D-erythritol kinase (EC 2.7.1.148), no gene assigned.
- 2-phospho-4-(cytidine 5'-diphospho)-2-C-methyl-D-erythritol_C14H22N3O17P3 → 2-C-methyl-D-erythritol 2,4-cyclodiphosphate_C5H12O9P2 + CMP_C9H14N3O8P in the cytosol. 2-C-methyl-D-erythritol 2,4-cyclodiphosphate synthase (EC 4.6.1.12), no gene assigned.
- 2-C-methyl-D-erythritol 2,4-cyclodiphosphate_C5H12O9P2 + NADH_C21H29N7O14P2 → H2O_H2O + NAD+_C21H27N7O14P2 + 1-hydroxy-2-methyl-2-(E)-butenyl 4-diphosphate_C5H12O8P2 in the cytosol. 2C-methyl-D-erythritol 2,4 cyclodiphosphate dehydratase, no gene assigned.
- H+ + NADH_C21H29N7O14P2 + 1-hydroxy-2-methyl-2-(E)-butenyl 4-diphosphate_C5H12O8P2 → H2O_H2O + NAD+_C21H27N7O14P2 + Isopentenyl diphosphate_C5H12O7P2 in the cytosol. 1-hydroxy-2-methyl-2-(E)-butenyl 4-diphosphate reductase (ipdp) (EC 1.17.1.2), no gene assigned.
- H2O_H2O + Nicotinate_C6H5NO2 + ATP_C10H16N5O13P3 + 5-Phospho-alpha-D-ribose 1-diphosphate_C5H13O14P3 → Nicotinate D-ribonucleotide_C11H14NO9P + Diphosphate_H4O7P2 + Phosphate_H3O4P + ADP_C10H15N5O10P2 in the cytosol. Nicotinic acid mononucleotide pyrophosphorylase (EC 6.3.4.21), no gene assigned.
- O-Phospho-4-hydroxy-L-threonine_C4H10NO7P + H2O_H2O → 4-Hydroxy-L-threonine_C4H9NO4 + Phosphate_H3O4P in the cytosol. 4-Hydroxy-L-threonine synthase (EC 4.2.3, 4.2.3.1), no gene assigned.
- H2O_H2O + Nicotinamide_C6H6N2O → Nicotinate_C6H5NO2 + Ammonium_H3N in the cytosol. Nicotinamidase (EC 3.5.1.19), no gene assigned.
- H2O_H2O + GTP_C10H16N5O14P3 → H+ + 2-Amino-4-hydroxy-6-(erythro-1,2,3-trihydroxypropyl)dihydropteridine triphosphate_C9H16N5O13P3 + Formate_CH2O2 in the cytosol. GTP cyclohydrolase I (EC 3.5.4.16), no gene assigned.
- H2O_H2O + Pyridoxamine 5'-phosphate_C8H13N2O5P → Pyridoxamine_C8H12N2O2 + Phosphate_H3O4P in the cytosol. Hypothetical enyme (EC 3.1.3.74), no gene assigned.
- Pyridoxamine_C8H12N2O2 + ATP_C10H16N5O13P3 → H+ + Pyridoxamine 5'-phosphate_C8H13N2O5P + ADP_C10H15N5O10P2 in the cytosol. Pyridoxamine kinase (EC 2.7.1.35), no gene assigned.
- 3 H2O_H2O + NAD+_C21H27N7O14P2 + 2 ATP_C10H16N5O13P3 + 2-Octaprenyl-3-methyl-6-methoxy- 1,4-benzoquinol_C48H74O3 → 3 H+ + NADH_C21H29N7O14P2 + 2 Phosphate_H3O4P + 2 ADP_C10H15N5O10P2 + 2-Octaprenyl-3-methyl-5-hydroxy-6-methoxy-1,4-benzoquinol_C48H74O4 in the cytosol. 2-Octaprenyl-3-methyl-6-methoxy-1,4-benzoquinol hydroxylase (anaerobic), no gene assigned.
- H+ + NADH_C21H29N7O14P2 + 1-hydroxy-2-methyl-2-(E)-butenyl 4-diphosphate_C5H12O8P2 → H2O_H2O + NAD+_C21H27N7O14P2 + Dimethylallyl diphosphate_C5H12O7P2 in the cytosol. 1-hydroxy-2-methyl-2-(E)-butenyl 4-diphosphate reductase (dmpp) (EC 1.17.1.2), no gene assigned.
- Isopentenyl diphosphate_C5H12O7P2 + Dimethylallyl diphosphate_C5H12O7P2 → Diphosphate_H4O7P2 + Geranyl diphosphate_C10H17O7P2 in the cytosol. Dimethylallyltranstransferase (EC 2.5.1.1), no gene assigned.
- Isopentenyl diphosphate_C5H12O7P2 + Geranyl diphosphate_C10H17O7P2 → Farnesyl diphosphate_C15H28O7P2 + Diphosphate_H4O7P2 in the cytosol. Geranyltranstransferase (EC 2.5.1.10), no gene assigned.
- Farnesyl diphosphate_C15H28O7P2 + 8 Isopentenyl diphosphate_C5H12O7P2 → 8 Diphosphate_H4O7P2 + Undecaprenyl diphosphate_C55H92O7P2 in the cytosol. Undecaprenyl diphosphate synthase (EC 2.5.1, 2.5.1.31, 2.5.1.), no gene assigned.
- 3 H2O_H2O + NAD+_C21H27N7O14P2 + 2-Octaprenylphenol_C46H70O + 2 ATP_C10H16N5O13P3 → 2-Octaprenyl-6-hydroxyphenol_C46H70O2 + 3 H+ + NADH_C21H29N7O14P2 + 2 Phosphate_H3O4P + 2 ADP_C10H15N5O10P2 in the cytosol. 2-Octaprenylphenol hydroxylase (anaerobic), no gene assigned.
- H2O_H2O + NAD+_C21H27N7O14P2 → AMP_C10H14N5O7P + 2 H+ + NMN_C11H15N2O8P in the cytosol. NAD diphosphatase (EC 3.6.1.22, 3.6.1.9), no gene assigned.
- 2-Octaprenyl-6-methoxyphenol_C47H72O2 + 3 H2O_H2O + NAD+_C21H27N7O14P2 + 2 ATP_C10H16N5O13P3 → 3 H+ + NADH_C21H29N7O14P2 + 2-Octaprenyl-6-methoxy-1,4-benzoquinol_C47H72O3 + 2 Phosphate_H3O4P + 2 ADP_C10H15N5O10P2 in the cytosol. 2-octaprenyl-6-methoxyphenol hydroxylase (anaerobic), no gene assigned.
- H2O_H2O + H+ + 2,5-Diamino-6-(ribosylamino)-4-(3H)-pyrimidinone 5'-phosphate_C9H14N5O8P → Ammonium_H3N + 5-Amino-6-(5'-phosphoribosylamino)uracil_C9H13N4O9P in the cytosol. Diaminohydroxyphosphoribosylaminopryrimidine deaminase (25drapp) (EC 3.5.4.26), no gene assigned.
- H+ + NADPH_C21H30N7O17P3 + 5-Amino-6-(5'-phosphoribosylamino)uracil_C9H13N4O9P → NADP+_C21H28N7O17P3 + 5-Amino-6-(5'-phosphoribitylamino)uracil_C9H17N4O9P in the cytosol. 5-amino-6-(5-phosphoribosylamino)uracil reductase (EC 1.1.1.193), no gene assigned.
- L-Tyrosine_C9H11NO3 + ATP_C10H16N5O13P3 + 1-deoxy-D-xylulose 5-phosphate_C5H11O7P + L-Cysteine_C3H7NO2S → AMP_C10H14N5O7P + L-Alanine_C3H7NO2 + H2O_H2O + H+ + Diphosphate_H4O7P2 + 4-Hydroxy-benzyl alcohol_C7H8O2 + CO2_CO2 + 4-Methyl-5-(2-phosphoethyl)-thiazole_C6H10NO4PS in the cytosol. Thiazole phosphate synthesis, no gene assigned.
- L-Glutamate_C5H9NO4 + ATP_C10H16N5O13P3 + L-Cysteine_C3H7NO2S → H+ + gamma-L-Glutamyl-L-cysteine_C8H13N2O5S + Phosphate_H3O4P + ADP_C10H15N5O10P2 in the cytosol. Gamma-glutamylcysteine synthetase (EC 6.3.2.2), no gene assigned.
- ATP_C10H16N5O13P3 + gamma-L-Glutamyl-L-cysteine_C8H13N2O5S + Glycine_C2H5NO2 → H+ + Reduced glutathione_C10H17N3O6S + Phosphate_H3O4P + ADP_C10H15N5O10P2 in the cytosol. Glutathione synthetase (EC 6.3.2.3), no gene assigned.
- L-Glutamate_C5H9NO4 + tRNA (Glu)_R + ATP_C10H16N5O13P3 → AMP_C10H14N5O7P + L-Glutamyl-tRNA(Glu)_C5H7NO3R + Diphosphate_H4O7P2 in the cytosol. Glutamyl-tRNA synthetase (EC 6.1.1, 6.1.1.17, 6.1.1.24), no gene assigned.
- 2-Oxo-3-hydroxy-4-phosphobutanoate_C4H7O8P + L-Glutamate_C5H9NO4 ⇌ O-Phospho-4-hydroxy-L-threonine_C4H10NO7P + 2-Oxoglutarate_C5H6O5 in the cytosol. O-Phospho-4-hydroxy-L-threonine:2-oxoglutarate aminotransferase (EC 2.6.1.52), no gene assigned.
- H+ + NADPH_C21H30N7O17P3 + 2-Dehydropantoate_C6H10O4 → NADP+_C21H28N7O17P3 + (R)-Pantoate_C6H12O4 in the cytosol. 2-dehydropantoate 2-reductase (EC 1.1.1.169), no gene assigned.
- Riboflavin_C17H20N4O6 + ATP_C10H16N5O13P3 → H+ + FMN_C17H21N4O9P + ADP_C10H15N5O10P2 in the cytosol. Riboflavin kinase (EC 2.7.1.26), no gene assigned.
- ATP_C10H16N5O13P3 + FMN_C17H21N4O9P + H+ → Flavin adenine dinucleotide oxidized_C27H33N9O15P2 + Diphosphate_H4O7P2 in the cytosol. FMN adenylyltransferase (EC 2.7.7.2), encoded by WP_003808166.1.
- ATP_C10H16N5O13P3 + 1-deoxy-D-xylulose_C5H10O4 → H+ + 1-deoxy-D-xylulose 5-phosphate_C5H11O7P + ADP_C10H15N5O10P2 in the cytosol. 1-Deoxy-D-xylulose kinase (EC 2.7.1), no gene assigned.
- ATP_C10H16N5O13P3 + 4-Amino-5-hydroxymethyl-2-methylpyrimidine_C6H9N3O → H+ + 4-Amino-2-methyl-5-phosphomethylpyrimidine_C6H10N3O4P + ADP_C10H15N5O10P2 in the cytosol. Hydroxymethylpyrimidine kinase (ATP) (EC 2.7.1.49), no gene assigned.
- ATP_C10H16N5O13P3 + 4-Amino-2-methyl-5-phosphomethylpyrimidine_C6H10N3O4P → 2-Methyl-4-amino-5-hydroxymethylpyrimidine diphosphate_C6H11N3O7P2 + ADP_C10H15N5O10P2 in the cytosol. Phosphomethylpyrimidine kinase (EC 2.7.4.7), no gene assigned.
- 2-Octaprenylphenol_C46H70O + 0.5 O2_O2 → 2-Octaprenyl-6-hydroxyphenol_C46H70O2 in the cytosol. 2-Octaprenylphenol hydroxylase, no gene assigned.